Terpenoid backbone biosynthesis in Saccharomyces cerevisiae S288C
Subsystem of Model Exported from COBRA Toolbox (hongzhonglu/yeast_GEM_multi_omics_analysis), a genome-scale metabolic model of Saccharomyces cerevisiae S288C. It holds 28 reactions and 11 genes.

- farnesyl diphosphate + isopentenyl diphosphate -> diphosphate + geranylgeranyl diphosphate in the cytoplasm. cis-prenyltransferase step 01, encoded by RER2 [YBR002C] or SRT1 [YMR101C].
- geranylgeranyl diphosphate + isopentenyl diphosphate -> diphosphate + pentaprenyl diphosphate in the cytoplasm. cis-prenyltransferase step 02, encoded by RER2 [YBR002C] or SRT1 [YMR101C].
- isopentenyl diphosphate + pentaprenyl diphosphate -> diphosphate + hexaprenyl diphosphate in the cytoplasm. cis-prenyltransferase step 03, encoded by RER2 [YBR002C] or SRT1 [YMR101C].
- hexaprenyl diphosphate + isopentenyl diphosphate -> diphosphate + heptaprenyl diphosphate in the cytoplasm. cis-prenyltransferase step 04, encoded by RER2 [YBR002C] or SRT1 [YMR101C].
- heptaprenyl diphosphate + isopentenyl diphosphate -> diphosphate + octaprenyl diphosphate in the cytoplasm. cis-prenyltransferase step 05, encoded by RER2 [YBR002C] or SRT1 [YMR101C].
- isopentenyl diphosphate + octaprenyl diphosphate -> diphosphate + nonaprenyl diphosphate in the cytoplasm. cis-prenyltransferase step 06, encoded by RER2 [YBR002C] or SRT1 [YMR101C].
- isopentenyl diphosphate + nonaprenyl diphosphate -> decaprenyl diphosphate + diphosphate in the cytoplasm. cis-prenyltransferase step 07, encoded by RER2 [YBR002C] or SRT1 [YMR101C].
- decaprenyl diphosphate + isopentenyl diphosphate -> diphosphate + undecaprenyl diphosphate in the cytoplasm. cis-prenyltransferase step 08, encoded by RER2 [YBR002C] or SRT1 [YMR101C].
- isopentenyl diphosphate + undecaprenyl diphosphate -> diphosphate + dodecaprenyl diphosphate in the cytoplasm. cis-prenyltransferase step 09, encoded by RER2 [YBR002C] or SRT1 [YMR101C].
- dodecaprenyl diphosphate + isopentenyl diphosphate -> diphosphate + tridecaprenyl diphosphate in the cytoplasm. cis-prenyltransferase step 10, encoded by RER2 [YBR002C] or SRT1 [YMR101C].
- isopentenyl diphosphate + tridecaprenyl diphosphate -> diphosphate + tetradecaprenyl diphosphate in the cytoplasm. cis-prenyltransferase step 11, encoded by RER2 [YBR002C] or SRT1 [YMR101C].
- isopentenyl diphosphate + tetradecaprenyl diphosphate -> diphosphate + pentadecaprenyl diphosphate in the cytoplasm. cis-prenyltransferase step 12, encoded by RER2 [YBR002C] or SRT1 [YMR101C].
- isopentenyl diphosphate + pentadecaprenyl diphosphate -> diphosphate + hexadecaprenyl diphosphate in the cytoplasm. cis-prenyltransferase step 13, encoded by RER2 [YBR002C] or SRT1 [YMR101C].
- hexadecaprenyl diphosphate + isopentenyl diphosphate <-> diphosphate + heptadecaprenyl diphosphate in the cytoplasm. cis-prenyltransferase step 14, encoded by RER2 [YBR002C] or SRT1 [YMR101C].
- heptadecaprenyl diphosphate + isopentenyl diphosphate <-> diphosphate + octadecaprenyl diphosphate in the cytoplasm. cis-prenyltransferase step 15, encoded by RER2 [YBR002C] or SRT1 [YMR101C].
- isopentenyl diphosphate + octadecaprenyl diphosphate -> diphosphate + nonadecaprenyl diphosphate in the cytoplasm. cis-prenyltransferase step 16, encoded by RER2 [YBR002C] or SRT1 [YMR101C].
- isopentenyl diphosphate + nonadecaprenyl diphosphate -> diphosphate + icosaprenyl diphosphate in the cytoplasm. cis-prenyltransferase step 17, encoded by RER2 [YBR002C] or SRT1 [YMR101C].
- icosaprenyl diphosphate + isopentenyl diphosphate -> diphosphate + henicosaprenyl diphosphate in the cytoplasm. cis-prenyltransferase step 18, encoded by RER2 [YBR002C] or SRT1 [YMR101C].
- henicosaprenyl diphosphate + isopentenyl diphosphate -> diphosphate + docosaprenyl diphosphate in the cytoplasm. cis-prenyltransferase step 19, encoded by RER2 [YBR002C] or SRT1 [YMR101C].
- 3-hydroxy-3-methylglutaryl-CoA + 2 H+ + 2 NADPH -> (R)-mevalonate + coenzyme A + 2 NADP(+) in the cytoplasm. hydroxymethylglutaryl CoA reductase, encoded by HMG2 [YLR450W] or HMG1 [YML075C]. alternative MetaNetX ID MNXR100659 (PR #220)
- (R)-mevalonate + CTP -> (R)-5-phosphomevalonic acid + CDP + H+ in the cytoplasm. mevalonate kinase (ctp), encoded by ERG12 [YMR208W].
- (R)-5-phosphomevalonic acid + ATP -> (R)-5-diphosphomevalonic acid + ADP in the cytoplasm. phosphomevalonate kinase, encoded by ERG8 [YMR220W].
- (R)-5-diphosphomevalonic acid + ATP -> ADP + carbon dioxide + isopentenyl diphosphate + phosphate in the cytoplasm. mevalonate pyrophoshate decarboxylase, encoded by MVD1 [YNR043W].
- isopentenyl diphosphate + prenyl diphosphate(3-) -> diphosphate + geranyl diphosphate in the cytoplasm. dimethylallyltranstransferase, encoded by ERG20 [YJL167W].
- geranyl diphosphate + isopentenyl diphosphate -> farnesyl diphosphate + diphosphate in the cytoplasm. geranyltranstransferase, encoded by ERG20 [YJL167W].
- isopentenyl diphosphate <-> prenyl diphosphate(3-) in the cytoplasm. isopentenyl-diphosphate D-isomerase, encoded by IDI1 [YPL117C].
- acetoacetyl-CoA + acetyl-CoA + H2O -> 3-hydroxy-3-methylglutaryl-CoA + coenzyme A + H+ in the cytoplasm. hydroxymethylglutaryl CoA synthase, encoded by ERG13 [YML126C].
- isopentenyl diphosphate + pentaprenyl diphosphate -> diphosphate + hexaprenyl diphosphate in the cytoplasm. trans-pentaprenyltranstransferase, encoded by COQ1 [YBR003W].